A KEGG organism pathway
Organism: Chitinophaga sancti (Prokaryotes > Bacteria > Bacteroidota > Chitinophaga) (part 1 of 2)
Genes are placed on KEGG's reference pathway by orthology. The organism may not use every step.

[Reaction sequence 1]
1) L-Glutamate => L-Glutamyl-tRNA(Glu). tRNA(Glu) + L-Glutamate + ATP <=> L-Glutamyl-tRNA(Glu) + Diphosphate + AMP (R05578, EC 6.1.1.17). Catalysed by glutamyl-tRNA synthetase: gltX (SIO70_02825).
2) L-Glutamyl-tRNA(Glu) => (S)-4-Amino-5-oxopentanoate. L-Glutamyl-tRNA(Glu) + NADPH + H+ <=> (S)-4-Amino-5-oxopentanoate + tRNA(Glu) + NADP+ (R04109, EC 1.2.1.70). Catalysed by glutamyl-tRNA reductase: hemA (SIO70_28920).
3) (S)-4-Amino-5-oxopentanoate => 5-Aminolevulinate. 5-Aminolevulinate <=> (S)-4-Amino-5-oxopentanoate (R02272, EC 5.4.3.8). Catalysed by glutamate-1-semialdehyde 2,1-aminomutase: hemL (SIO70_28950).
4) 5-Aminolevulinate => Porphobilinogen. 2 5-Aminolevulinate <=> Porphobilinogen + 2 H2O (R00036, EC 4.2.1.24). Catalysed by porphobilinogen synthase: hemB (SIO70_28945).
5) Porphobilinogen => Hydroxymethylbilane. 4 Porphobilinogen + H2O <=> Hydroxymethylbilane + 4 Ammonia (R00084, EC 2.5.1.61). Catalysed by hydroxymethylbilane synthase: hemC (SIO70_28925).
6) Hydroxymethylbilane => Uroporphyrinogen III. Hydroxymethylbilane <=> Uroporphyrinogen III + H2O (R03165, EC 4.2.1.75). Catalysed by uroporphyrinogen-III synthase: SIO70_03845, SIO70_28930.
7) Uroporphyrinogen III => Coproporphyrinogen III. Uroporphyrinogen III <=> Coproporphyrinogen III + 4 CO2 (R03197, EC 4.1.1.37). Catalysed by uroporphyrinogen decarboxylase: hemE (SIO70_28935).
8) Coproporphyrinogen III => Protoporphyrinogen IX. Coproporphyrinogen III + Oxygen <=> Protoporphyrinogen IX + 2 CO2 + 2 H2O (R03220, EC 1.3.3.3). Catalysed by coproporphyrinogen III oxidase: hemF (SIO70_28940). Alternatively: Coproporphyrinogen III + 2 S-Adenosyl-L-methionine <=> Protoporphyrinogen IX + 2 CO2 + 2 L-Methionine + 2 5'-Deoxyadenosine (R06895, EC 1.3.98.3). Catalysed by oxygen-independent coproporphyrinogen III oxidase: hemN (SIO70_04800).
9) Protoporphyrinogen IX => Protoporphyrin. Protoporphyrinogen IX + 3 Oxygen <=> Protoporphyrin + 3 Hydrogen peroxide (R03222, EC 1.3.3.4). Catalysed by protoporphyrinogen/coproporphyrinogen III oxidase: hemG (SIO70_28910).
10) Protoporphyrin => Heme. Protoporphyrin + Fe2+ <=> Heme + 2 H+ (R00310, EC 4.98.1.1). Catalysed by protoporphyrin/coproporphyrin ferrochelatase: hemH (SIO70_28915).

[Reaction sequence 2]
1) Cob(II)yrinate a,c diamide => Adenosyl cobyrinate a,c diamide. 2 ATP + 2 Cob(II)yrinate a,c diamide + [Reduced NADPH---hemoprotein reductase] <=> 2 Triphosphate + 2 Adenosyl cobyrinate a,c diamide + [Oxidized NADPH---hemoprotein reductase] (R12184, EC 2.5.1.17). Catalysed by cob(I)alamin adenosyltransferase: SIO70_31275.
2) Adenosyl cobyrinate a,c diamide => Adenosyl cobyrinate hexaamide. Adenosyl cobyrinate a,c diamide + 4 L-Glutamine + 4 ATP + 4 H2O <=> Adenosyl cobyrinate hexaamide + 4 L-Glutamate + 4 Orthophosphate + 4 ADP (R05225, EC 6.3.5.10). Catalysed by adenosylcobyric acid synthase: SIO70_22095.
3) Adenosyl cobyrinate hexaamide => Adenosyl cobinamide. ATP + Adenosyl cobyrinate hexaamide + (R)-1-Aminopropan-2-ol <=> ADP + Orthophosphate + Adenosyl cobinamide (R07302, EC 6.3.1.10). Catalysed by adenosylcobinamide-phosphate synthase: cbiB (SIO70_22105).
4) Adenosyl cobinamide => Adenosyl cobinamide phosphate. Adenosyl cobinamide + ATP <=> Adenosyl cobinamide phosphate + ADP (R05221, EC 2.7.1.156). Catalysed by adenosylcobinamide kinase / adenosylcobinamide-phosphate guanylyltransferase: SIO70_22180. Alternatively: Adenosyl cobinamide + GTP <=> Adenosyl cobinamide phosphate + GDP (R06558, EC 2.7.1.156). Catalysed by adenosylcobinamide kinase / adenosylcobinamide-phosphate guanylyltransferase: SIO70_22180.
Alternative to steps 3-4: Adenosyl cobyrinate hexaamide => Adenosyl cobinamide phosphate. Adenosyl cobyrinate hexaamide + D-1-Aminopropan-2-ol O-phosphate + ATP <=> Adenosyl cobinamide phosphate + ADP + Orthophosphate (R06529, EC 6.3.1.10). Catalysed by adenosylcobinamide-phosphate synthase: cbiB.
5) Adenosyl cobinamide phosphate => Adenosine-GDP-cobinamide. Adenosyl cobinamide phosphate + GTP <=> Adenosine-GDP-cobinamide + Diphosphate (R05222, EC 2.7.7.62). Catalysed by adenosylcobinamide kinase / adenosylcobinamide-phosphate guanylyltransferase: SIO70_22180.
6) New starting compound: Dimethylbenzimidazole => N1-(5-Phospho-alpha-D-ribosyl)-5,6-dimethylbenzimidazole. Nicotinate D-ribonucleotide + Dimethylbenzimidazole <=> Nicotinate + N1-(5-Phospho-alpha-D-ribosyl)-5,6-dimethylbenzimidazole + H+ (R04148, EC 2.4.2.21). Catalysed by nicotinate-nucleotide--dimethylbenzimidazole phosphoribosyltransferase: cobT (SIO70_22185).
7) N1-(5-Phospho-alpha-D-ribosyl)-5,6-dimethylbenzimidazole => alpha-Ribazole. N1-(5-Phospho-alpha-D-ribosyl)-5,6-dimethylbenzimidazole + H2O <=> alpha-Ribazole + Orthophosphate (R04594, EC 3.1.3.73). Catalysed by alpha-ribazole phosphatase: SIO70_22195.
8) Adenosine-GDP-cobinamide + alpha-Ribazole => Cobamide coenzyme. Cobamide coenzyme + GMP <=> Adenosine-GDP-cobinamide + alpha-Ribazole (R05223, EC 2.7.8.26). Catalysed by adenosylcobinamide-GDP ribazoletransferase: SIO70_22190.

[Reaction sequence 3 (genes listed for only part of it)]
1) GTP => Formamidopyrimidine nucleoside triphosphate. GTP + H2O <=> Formamidopyrimidine nucleoside triphosphate (R00428, EC 3.5.4.16). Catalysed by GTP cyclohydrolase IA: folE (SIO70_31645).
2) Formamidopyrimidine nucleoside triphosphate => 2,5-Diaminopyrimidine nucleoside triphosphate. Formamidopyrimidine nucleoside triphosphate + H2O <=> 2,5-Diaminopyrimidine nucleoside triphosphate + Formate (R05046, EC 3.5.4.16). Catalysed by GTP cyclohydrolase IA: folE.
3) 2,5-Diaminopyrimidine nucleoside triphosphate <=> 2,5-Diamino-6-(5'-triphosphoryl-3',4'-trihydroxy-2'-oxopentyl)-amino-4-oxopyrimidine (R05048, EC 3.5.4.16). Catalysed by GTP cyclohydrolase IA: folE.
4) 2,5-Diamino-6-(5'-triphosphoryl-3',4'-trihydroxy-2'-oxopentyl)-amino-4-oxopyrimidine => 7,8-Dihydroneopterin 3'-triphosphate. 7,8-Dihydroneopterin 3'-triphosphate + H2O <=> 2,5-Diamino-6-(5'-triphosphoryl-3',4'-trihydroxy-2'-oxopentyl)-amino-4-oxopyrimidine (R04639, EC 3.5.4.16). Catalysed by GTP cyclohydrolase IA: folE.
5) 7,8-Dihydroneopterin 3'-triphosphate => Dihydroneopterin phosphate. Reaction R04638. No gene is listed for this step.
6) Dihydroneopterin phosphate => 7,8-Dihydroneopterin. Reaction R04621. No gene is listed for this step.
Alternative to steps 5-6: 7,8-Dihydroneopterin 3'-triphosphate => 7,8-Dihydroneopterin. 7,8-Dihydroneopterin 3'-triphosphate + 3 H2O <=> 7,8-Dihydroneopterin + 3 Orthophosphate (R04620, EC 3.1.3.1). Catalysed by alkaline phosphatase: SIO70_00050, SIO70_18925, SIO70_30425.
7) 7,8-Dihydroneopterin => 6-(Hydroxymethyl)-7,8-dihydropterin. 7,8-Dihydroneopterin <=> Glycolaldehyde + 6-(Hydroxymethyl)-7,8-dihydropterin (R03504, EC 4.1.2.25). Catalysed by 7,8-dihydroneopterin aldolase/epimerase/oxygenase: SIO70_27460.
8) 6-(Hydroxymethyl)-7,8-dihydropterin => 6-Hydroxymethyl-7,8-dihydropterin diphosphate. ATP + 6-(Hydroxymethyl)-7,8-dihydropterin <=> AMP + 6-Hydroxymethyl-7,8-dihydropterin diphosphate (R03503, EC 2.7.6.3). Catalysed by 2-amino-4-hydroxy-6-hydroxymethyldihydropteridine diphosphokinase: folK (SIO70_15380).
9) From the product of step 7: 6-(Hydroxymethyl)-7,8-dihydropterin => Dihydropteroate. 6-(Hydroxymethyl)-7,8-dihydropterin + 4-Aminobenzoate <=> Dihydropteroate + H2O (R03066, EC 2.5.1.15). Catalysed by dihydropteroate synthase: folP (SIO70_17045).
10) From the product of step 8: 6-Hydroxymethyl-7,8-dihydropterin diphosphate => Dihydropteroate. 6-Hydroxymethyl-7,8-dihydropterin diphosphate + 4-Aminobenzoate <=> Diphosphate + Dihydropteroate (R03067, EC 2.5.1.15). Catalysed by dihydropteroate synthase: folP.
11) Dihydropteroate => Dihydrofolate. ATP + Dihydropteroate + L-Glutamate <=> ADP + Orthophosphate + Dihydrofolate (R02237, EC 6.3.2.12, 6.3.2.17). Catalysed by dihydrofolate synthase / folylpolyglutamate synthase: SIO70_17345.
12) Dihydrofolate <=> Tetrahydrofolate. Tetrahydrofolate + NAD+ <=> Dihydrofolate + NADH + H+ (R00936, EC 1.5.1.3). Catalysed by dihydrofolate reductase: SIO70_12295. Alternatively: Tetrahydrofolate + NADP+ <=> Dihydrofolate + NADPH + H+ (R00939, EC 1.5.1.3). Catalysed by dihydrofolate reductase: SIO70_12295.

[Reaction sequence 4]
1) Chorismate => 3-[(1-Carboxyvinyl)oxy]benzoate. Chorismate <=> 3-[(1-Carboxyvinyl)oxy]benzoate + H2O (R10666, EC 4.2.1.151). Catalysed by chorismate dehydratase: SIO70_20905.
2) 3-[(1-Carboxyvinyl)oxy]benzoate => 6-Amino-6-deoxyfutalosine. S-Adenosyl-L-methionine + 3-[(1-Carboxyvinyl)oxy]benzoate + H2O <=> 6-Amino-6-deoxyfutalosine + L-Methionine + HCO3- (R10667, EC 2.5.1.120). Catalysed by aminodeoxyfutalosine synthase: mqnE (SIO70_18565).
3) 6-Amino-6-deoxyfutalosine => Futalosine. 6-Amino-6-deoxyfutalosine + H2O <=> Futalosine + Ammonia (R10695, EC 3.5.4.40). Catalysed by aminodeoxyfutalosine deaminase: SIO70_03665.
4) Futalosine => Dehypoxanthine futalosine. Futalosine + H2O <=> Dehypoxanthine futalosine + Hypoxanthine (R08587, EC 3.2.2.26). Catalysed by futalosine hydrolase: mqnB (SIO70_31655).
5) Dehypoxanthine futalosine => Cyclic dehypoxanthine futalosine. Dehypoxanthine futalosine + S-Adenosyl-L-methionine <=> Cyclic dehypoxanthine futalosine + 5'-Deoxyadenosine + L-Methionine (R08588, EC 1.21.98.1). Catalysed by cyclic dehypoxanthinyl futalosine synthase: mqnC (SIO70_04870).
6) Cyclic dehypoxanthine futalosine => 1,4-Dihydroxy-6-naphthoate. Cyclic dehypoxanthine futalosine <=> 1,4-Dihydroxy-6-naphthoate + Glycerone (R08589, EC 4.1.99.29). Catalysed by 5,8-dihydroxy-2-naphthoate synthase: SIO70_31660.

[Reaction sequence 5]
1) UMP <=> UDP. ATP + UMP <=> ADP + UDP (R00158, EC 2.7.4.22). Catalysed by uridylate kinase: pyrH (SIO70_05690).
2) UDP <=> UTP. ATP + UDP <=> ADP + UTP (R00156, EC 2.7.4.6). Catalysed by nucleoside-diphosphate kinase: SIO70_17020.
3) UTP => CTP. ATP + UTP + Ammonia <=> ADP + Orthophosphate + CTP (R00571, EC 6.3.4.2). Catalysed by CTP synthase: SIO70_29530. Alternatively: ATP + UTP + L-Glutamine + H2O <=> ADP + Orthophosphate + CTP + L-Glutamate (R00573, EC 6.3.4.2). Catalysed by CTP synthase: SIO70_29530.
4) CTP <=> CDP. ATP + CDP <=> ADP + CTP (R00570, EC 2.7.4.6). Catalysed by nucleoside-diphosphate kinase: SIO70_17020.

[Reaction sequence 6]
1) L-Aspartate => Iminoaspartate. L-Aspartate + Oxygen <=> Iminoaspartate + Hydrogen peroxide (R00481, EC 1.4.3.16). Catalysed by L-aspartate oxidase: nadB (SIO70_06005).
2) Iminoaspartate => Quinolinate. Quinolinate + 2 H2O + Orthophosphate <=> Iminoaspartate + Glycerone phosphate (R04292, EC 2.5.1.72). Catalysed by quinolinate synthase: nadA (SIO70_05050).
3) Quinolinate => Nicotinate D-ribonucleotide. Nicotinate D-ribonucleotide + Diphosphate + CO2 <=> Quinolinate + 5-Phospho-alpha-D-ribose 1-diphosphate (R03348, EC 2.4.2.19). Catalysed by nicotinate-nucleotide pyrophosphorylase (carboxylating): nadC (SIO70_03795).
4) Nicotinate D-ribonucleotide => Deamino-NAD+. ATP + Nicotinate D-ribonucleotide <=> Diphosphate + Deamino-NAD+ (R03005, EC 2.7.7.18). Catalysed by nicotinate-nucleotide adenylyltransferase: nadD (SIO70_05260).
5) Deamino-NAD+ => NAD+. ATP + Deamino-NAD+ + L-Glutamine + H2O <=> AMP + Diphosphate + NAD+ + L-Glutamate (R00257, EC 6.3.5.1). Catalysed by NAD+ synthase (glutamine-hydrolysing): SIO70_02685.

[Reaction sequence 7]
1) L-Valine <=> 3-Methyl-2-oxobutanoic acid. L-Valine + 2-Oxoglutarate <=> 3-Methyl-2-oxobutanoic acid + L-Glutamate (R01214, EC 2.6.1.42). Catalysed by branched-chain amino acid aminotransferase: SIO70_09205, SIO70_10980, SIO70_31670.
2) 3-Methyl-2-oxobutanoic acid => 2-Dehydropantoate. 5,10-Methylenetetrahydrofolate + 3-Methyl-2-oxobutanoic acid + H2O <=> Tetrahydrofolate + 2-Dehydropantoate (R01226, EC 2.1.2.11). Catalysed by 3-methyl-2-oxobutanoate hydroxymethyltransferase: panB (SIO70_21735).
3) 2-Dehydropantoate => (R)-Pantoate. (R)-Pantoate + NADP+ <=> 2-Dehydropantoate + NADPH + H+ (R02472, EC 1.1.1.169). Catalysed by 2-dehydropantoate 2-reductase: SIO70_22635.
4) New starting compound: L-Aspartate => beta-Alanine. L-Aspartate <=> beta-Alanine + CO2 (R00489, EC 4.1.1.11). Catalysed by aspartate 1-decarboxylase: panD (SIO70_21715).
5) (R)-Pantoate + beta-Alanine => Pantothenate. ATP + (R)-Pantoate + beta-Alanine <=> AMP + Diphosphate + Pantothenate (R02473, EC 6.3.2.1). Catalysed by pantoate--beta-alanine ligase: panC (SIO70_21710).

[Reaction sequence 8]
1) Pantothenate => D-4'-Phosphopantothenate. ATP + Pantothenate <=> ADP + D-4'-Phosphopantothenate (R03018, EC 2.7.1.33). Catalysed by type I pantothenate kinase: coaA (SIO70_12525).
2) D-4'-Phosphopantothenate => (R)-4'-Phosphopantothenoyl-L-cysteine. CTP + D-4'-Phosphopantothenate + L-Cysteine <=> CMP + Diphosphate + (R)-4'-Phosphopantothenoyl-L-cysteine (R04231, EC 6.3.2.5). Catalysed by phosphopantothenoylcysteine decarboxylase / phosphopantothenate---cysteine ligase: coaBC (SIO70_31700).
3) (R)-4'-Phosphopantothenoyl-L-cysteine => Pantetheine 4'-phosphate. (R)-4'-Phosphopantothenoyl-L-cysteine <=> Pantetheine 4'-phosphate + CO2 (R03269, EC 4.1.1.36). Catalysed by phosphopantothenoylcysteine decarboxylase / phosphopantothenate---cysteine ligase: coaBC.
4) Pantetheine 4'-phosphate => Dephospho-CoA. ATP + Pantetheine 4'-phosphate <=> Diphosphate + Dephospho-CoA (R03035, EC 2.7.7.3). Catalysed by pantetheine-phosphate adenylyltransferase: coaD (SIO70_27440).
5) Dephospho-CoA => CoA. ATP + Dephospho-CoA <=> ADP + CoA (R00130, EC 2.7.1.24). Catalysed by dephospho-CoA kinase: coaE (SIO70_27550).

[Reaction sequence 9]
1) Pimeloyl-[acyl-carrier protein] => 8-Amino-7-oxononanoate. Pimeloyl-[acyl-carrier protein] + L-Alanine <=> 8-Amino-7-oxononanoate + Acyl-carrier protein + CO2 (R10124, EC 2.3.1.47). Catalysed by 8-amino-7-oxononanoate synthase: SIO70_14830, SIO70_25845.
2) New starting compound: Pimeloyl-CoA => 8-Amino-7-oxononanoate. Pimeloyl-CoA + L-Alanine <=> 8-Amino-7-oxononanoate + CoA + CO2 (R03210, EC 2.3.1.47). Catalysed by 8-amino-7-oxononanoate synthase: SIO70_14830, SIO70_25845.
3) 8-Amino-7-oxononanoate => 7,8-Diaminononanoate. S-Adenosyl-L-methionine + 8-Amino-7-oxononanoate <=> S-Adenosyl-4-methylthio-2-oxobutanoate + 7,8-Diaminononanoate (R03231, EC 2.6.1.62). Catalysed by adenosylmethionine---8-amino-7-oxononanoate aminotransferase: bioA (SIO70_19545).
4) 7,8-Diaminononanoate => Dethiobiotin. ATP + 7,8-Diaminononanoate + CO2 <=> ADP + Orthophosphate + Dethiobiotin (R03182, EC 6.3.3.3). Catalysed by dethiobiotin synthetase: bioD (SIO70_21805).
5) Dethiobiotin => Biotin. Dethiobiotin + Sulfur donor + 2 S-Adenosyl-L-methionine + 2 e- + 2 H+ <=> Biotin + 2 L-Methionine + 2 5'-Deoxyadenosine (R01078, EC 2.8.1.6). Catalysed by biotin synthase: bioB (SIO70_12680).

[Reaction sequence 10]
1) IMP => N6-(1,2-Dicarboxyethyl)-AMP. GTP + IMP + L-Aspartate <=> GDP + Orthophosphate + N6-(1,2-Dicarboxyethyl)-AMP (R01135, EC 6.3.4.4). Catalysed by adenylosuccinate synthase: SIO70_32105.
2) N6-(1,2-Dicarboxyethyl)-AMP => AMP. N6-(1,2-Dicarboxyethyl)-AMP <=> Fumarate + AMP (R01083, EC 4.3.2.2). Catalysed by adenylosuccinate lyase: purB (SIO70_20900).
3) AMP => ADP. ATP + AMP <=> 2 ADP (R00127, EC 2.7.4.3). Catalysed by adenylate kinase: SIO70_05470.
4) ADP => ATP. ATP + NDP <=> ADP + Nucleoside triphosphate (R00331, EC 2.7.4.6). Catalysed by nucleoside-diphosphate kinase: SIO70_17020.

[Reaction sequence 11]
1) Octanoyl-[acp] => [Lipoyl-carrier protein E2]-N6-octanoyl-L-lysine. Octanoyl-[acp] + Lipoyl-carrier protein E2 <=> [Lipoyl-carrier protein E2]-N6-octanoyl-L-lysine + Acyl-carrier protein (R12427, EC 2.3.1.181). Catalysed by lipoyl(octanoyl) transferase: lipB (SIO70_10950).
2) [Lipoyl-carrier protein E2]-N6-octanoyl-L-lysine => Enzyme N6-(dihydrolipoyl)lysine. [Lipoyl-carrier protein E2]-N6-octanoyl-L-lysine + [Fe-S] cluster scaffold protein carrying a [4Fe-4S]2+ cluster + 2 S-Adenosyl-L-methionine + 2 Reduced [2Fe-2S] ferredoxin + 8 H+ <=> Enzyme N6-(dihydrolipoyl)lysine + [Fe-S] cluster scaffold protein + 2 Hydrogen sulfide + 4 Fe2+ + 2 L-Methionine + 2 5'-Deoxyadenosine + 2 Oxidized [2Fe-2S] ferredoxin (R12423, EC 2.8.1.8). Catalysed by lipoyl synthase: lipA (SIO70_11190).
3) From the substrate of step 1: Octanoyl-[acp] => [Glycine cleavage system H]-N6-octanoyl-L-lysine. Octanoyl-[acp] + Glycine cleavage system H <=> [Glycine cleavage system H]-N6-octanoyl-L-lysine + Acyl-carrier protein (R12428, EC 2.3.1.181). Catalysed by lipoyl(octanoyl) transferase: lipB.
4) [Glycine cleavage system H]-N6-octanoyl-L-lysine => Dihydrolipoylprotein. [Glycine cleavage system H]-N6-octanoyl-L-lysine + [Fe-S] cluster scaffold protein carrying a [4Fe-4S]2+ cluster + 2 S-Adenosyl-L-methionine + 2 Reduced [2Fe-2S] ferredoxin + 8 H+ <=> Dihydrolipoylprotein + [Fe-S] cluster scaffold protein + 2 Hydrogen sulfide + 4 Fe2+ + 2 L-Methionine + 2 5'-Deoxyadenosine + 2 Oxidized [2Fe-2S] ferredoxin (R12424, EC 2.8.1.8). Catalysed by lipoyl synthase: lipA.

[Reaction sequence 12 (genes listed for only part of it)]
1) Uroporphyrinogen III => Precorrin 2. 2 S-Adenosyl-L-methionine + Uroporphyrinogen III <=> 2 S-Adenosyl-L-homocysteine + Precorrin 2 (R03194, EC 2.1.1.107). Catalysed by uroporphyrin-III C-methyltransferase: cobA (SIO70_12890), cobA (SIO70_29555).
2) Precorrin 2 => Sirohydrochlorin. Precorrin 2 + NAD+ <=> Sirohydrochlorin + NADH + H+ (R03947, EC 1.3.1.76). Catalysed by precorrin-2 dehydrogenase: SIO70_29550.
3) Sirohydrochlorin => Cobalt-sirohydrochlorin. Sirohydrochlorin + Cobalt ion <=> Cobalt-sirohydrochlorin + 2 H+ (R05807, EC 4.99.1.3). Catalysed by sirohydrochlorin cobaltochelatase: SIO70_22125.
4) Cobalt-sirohydrochlorin => Cobalt-factor III. Cobalt-sirohydrochlorin + S-Adenosyl-L-methionine <=> Cobalt-factor III + S-Adenosyl-L-homocysteine (R05808, EC 2.1.1.151). Catalysed by precorrin-2/cobalt-factor-2 C20-methyltransferase: cobI (SIO70_22130).
5) Cobalt-factor III => Cobalt-precorrin 4. Reaction R11580. No gene is listed for this step.
6) Cobalt-precorrin 4 => Cobalt-precorrin 5A. Reaction R05810. No gene is listed for this step.
7) Cobalt-precorrin 5A => Cobalt-precorrin 5B. Reaction R07772. No gene is listed for this step.
8) Cobalt-precorrin 5B => Cobalt-precorrin 6. Cobalt-precorrin 5B + S-Adenosyl-L-methionine <=> Cobalt-precorrin 6 + S-Adenosyl-L-homocysteine (R07773, EC 2.1.1.195). Catalysed by cobalt-precorrin-5B (C1)-methyltransferase: cbiD (SIO70_22155).
9) Cobalt-precorrin 6 => Cobalt-dihydro-precorrin 6. Cobalt-precorrin 6 + NADH + H+ <=> Cobalt-dihydro-precorrin 6 + NAD+ (R05812, EC 1.3.1.106). Catalysed by precorrin-6A/cobalt-precorrin-6A reductase: SIO70_22150.
10) Cobalt-dihydro-precorrin 6 => Cobalt-precorrin 7. Cobalt-dihydro-precorrin 6 + S-Adenosyl-L-methionine <=> Cobalt-precorrin 7 + S-Adenosyl-L-homocysteine + CO2 (R07774, EC 2.1.1.196). Catalysed by precorrin-6B C5,15-methyltransferase / cobalt-precorrin-6B C5,C15-methyltransferase: cbiE (SIO70_22140).
11) Cobalt-precorrin 7 => Cobalt-precorrin 8. Cobalt-precorrin 7 + S-Adenosyl-L-methionine <=> Cobalt-precorrin 8 + S-Adenosyl-L-homocysteine (R07775, EC 2.1.1.289). Catalysed by precorrin-6B C5,15-methyltransferase / cobalt-precorrin-6B C5,C15-methyltransferase: cbiE.
12) Cobalt-precorrin 8 => Cobyrinate. Reaction R05814. No gene is listed for this step.
13) Cobyrinate => Cob(II)yrinate a,c diamide. Cobyrinate + 2 L-Glutamine + 2 ATP + 2 H2O <=> Cob(II)yrinate a,c diamide + 2 L-Glutamate + 2 ADP + 2 Orthophosphate (R05815, EC 6.3.5.11). Catalysed by cobyrinic acid a,c-diamide synthase: SIO70_22090.

[Reaction sequence 13 (genes listed for only part of it)]
1) GTP => 2,5-Diamino-6-(5-phospho-D-ribosylamino)pyrimidin-4(3H)-one. GTP + 4 H2O <=> Formate + 2,5-Diamino-6-(5-phospho-D-ribosylamino)pyrimidin-4(3H)-one + 2 Orthophosphate (R00425, EC 3.5.4.25). Catalysed by 3,4-dihydroxy 2-butanone 4-phosphate synthase / GTP cyclohydrolase II: SIO70_14795.
2) 2,5-Diamino-6-(5-phospho-D-ribosylamino)pyrimidin-4(3H)-one => 5-Amino-6-(5'-phosphoribosylamino)uracil. 2,5-Diamino-6-(5-phospho-D-ribosylamino)pyrimidin-4(3H)-one + H2O <=> 5-Amino-6-(5'-phosphoribosylamino)uracil + Ammonia (R03459, EC 3.5.4.26). Catalysed by diaminohydroxyphosphoribosylaminopyrimidine deaminase / 5-amino-6-(5-phosphoribosylamino)uracil reductase: ribD (SIO70_28835).
3) 5-Amino-6-(5'-phosphoribosylamino)uracil => 5-Amino-6-(5'-phospho-D-ribitylamino)uracil. 5-Amino-6-(5'-phospho-D-ribitylamino)uracil + NADP+ <=> 5-Amino-6-(5'-phosphoribosylamino)uracil + NADPH + H+ (R03458, EC 1.1.1.193). Catalysed by diaminohydroxyphosphoribosylaminopyrimidine deaminase / 5-amino-6-(5-phosphoribosylamino)uracil reductase: ribD.
4) 5-Amino-6-(5'-phospho-D-ribitylamino)uracil => 5-Amino-6-(1-D-ribitylamino)uracil. Reaction R07280. No gene is listed for this step.
5) New starting compound: D-Ribulose 5-phosphate => L-3,4-Dihydroxybutan-2-one 4-phosphate. D-Ribulose 5-phosphate <=> L-3,4-Dihydroxybutan-2-one 4-phosphate + Formate (R07281, EC 4.1.99.12). Catalysed by 3,4-dihydroxy 2-butanone 4-phosphate synthase / GTP cyclohydrolase II: SIO70_14795.
6) 5-Amino-6-(1-D-ribitylamino)uracil + L-3,4-Dihydroxybutan-2-one 4-phosphate => 6,7-Dimethyl-8-(D-ribityl)lumazine. 5-Amino-6-(1-D-ribitylamino)uracil + L-3,4-Dihydroxybutan-2-one 4-phosphate <=> 6,7-Dimethyl-8-(D-ribityl)lumazine + 2 H2O + Orthophosphate (R04457, EC 2.5.1.78). Catalysed by 6,7-dimethyl-8-ribityllumazine synthase: ribH (SIO70_17100).
7) 6,7-Dimethyl-8-(D-ribityl)lumazine => Riboflavin. 2 6,7-Dimethyl-8-(D-ribityl)lumazine <=> Riboflavin + 5-Amino-6-(1-D-ribitylamino)uracil (R00066, EC 2.5.1.9). Catalysed by riboflavin synthase: SIO70_09625.
8) Riboflavin => FMN. ATP + Riboflavin <=> ADP + FMN (R00549, EC 2.7.1.26). Catalysed by riboflavin kinase / FMN adenylyltransferase: SIO70_29040.
9) FMN => FAD. ATP + FMN <=> Diphosphate + FAD (R00161, EC 2.7.7.2). Catalysed by riboflavin kinase / FMN adenylyltransferase: SIO70_29040.

[Reaction sequence 14 (genes listed for only part of it)]
1) Malonyl-[acyl-carrier protein] => Malonyl-[acp] methyl ester. Reaction R09543. No gene is listed for this step.

The pathway described above: Biosynthesis of cofactors - Chitinophaga sancti
KEGG pathway csac01240
Class: Pathway map
